AGORA2 Prevotella bivia JCVIHMP010: Vitamin B2 metabolism
Organism: Prevotella bivia JCVIHMP010
11 reactions and 11 genes.
Reactions are grouped by the subsystem they have in other AGORA2 strains.

reaction | equation | compartment | EC | gene rule | PMID
DB4PS: 3,4-Dihydroxy-2-butanone-4-phosphate synthase | D-ribulose 5-phosphate(2-) => 3,4-dihydroxy-2-butanone 4-phosphate + Formate + H+ | cytoplasm | 4.1.99.12 | HMPREF0648_RS09430 and (HMPREF0648_RS09430 or HMPREF0648_RS01135) | -
RBFSa: riboflavin synthase | 4-(1-D-Ribitylamino)-5-aminouracil + 3,4-dihydroxy-2-butanone 4-phosphate => 6,7-Dimethyl-8-(1-D-ribityl)lumazine + 2 H2O + phosphate | cytoplasm | 2.5.1.9 | HMPREF0648_RS10015 | -
RBFSb: riboflavin synthase | 2 6,7-Dimethyl-8-(1-D-ribityl)lumazine => 4-(1-D-Ribitylamino)-5-aminouracil + Riboflavin | cytoplasm | 2.5.1.9 | HMPREF0648_RS05740 | -
RBFK: Riboflavin Kinase | ATP + Riboflavin => ADP + FMN + H+ | cytoplasm | 2.7.1.26 | HMPREF0648_RS09620 and HMPREF0648_RS09620 | -
FMNAT: FMN Adenylyltransferase | ATP + FMN + H+ => FAD + Diphosphate | cytoplasm | 2.7.7.2 | HMPREF0648_RS09620 and HMPREF0648_RS09620 | -
GTPCII: GTP cyclohydrolase II | GTP + 3 H2O => 2,5-Diamino-6-hydroxy-4-(5-phosphoribosylamino)-pyrimidine + Formate + 2 H+ + Diphosphate | cytoplasm | 3.5.4.25 | HMPREF0648_RS09430 | -
DHPPDA: diaminohydroxyphosphoribosylaminopyrimidine deaminase | 2,5-Diamino-6-hydroxy-4-(5-phosphoribosylamino)-pyrimidine + H2O + H+ => 5-Amino-6-(5-phosphoribosylamino)uracil + Ammonium | cytoplasm | 3.5.4.26 | HMPREF0648_RS07905 and HMPREF0648_RS07905 | -
APRAUR: 5-amino-6-(5-phosphoribosylamino)uracil reductase | 5-Amino-6-(5-phosphoribosylamino)uracil + H+ + NADPH => 5-Amino-6-(5-phosphoribitylamino)uracil + NADP+ | cytoplasm | 1.1.1.193 | HMPREF0648_RS07905 | -
PMDPHT: pyrimidine phosphatase | 5-Amino-6-(5-phosphoribitylamino)uracil + H2O => 4-(1-D-Ribitylamino)-5-aminouracil + phosphate | cytoplasm | 3.1.3.- | - | -
GTPDPK: GTP diphosphokinase | ATP + GTP => AMP + Guanosine 3-diphosphate 5-triphosphate + H+ | cytoplasm | 2.7.6.5 | HMPREF0648_RS00365 or HMPREF0648_RS04690 | -
NTD5_a: 5-Nucleotidase (dTMP) | H2O + NMN => phosphate + N-Ribosylnicotinamide | cytoplasm | 3.1.3.35, 3.1.3.5, 3.1.3.89 | HMPREF0648_RS06730 or HMPREF0648_RS04795 or HMPREF0648_RS04800 | -